One subsystem of EMBL GEMs Butyrivibrio fibrisolvens DSM 3071, a genome-scale metabolic model of Butyrivibrio fibrisolvens DSM 3071: 86 reactions and 73 genes.
The model file names no subsystems; reactions are grouped by the subsystem or pathway that their identifiers have in BiGG, VMH, KEGG or MetaCyc, so a group may be only a fragment of its pathway.

1. 4-amino-2-methyl-5-phosphomethylpyrimidine synthetase
   5-amino-1-(5-phospho-D-ribosyl)imidazole + H2O + NAD+ -> 4-Amino-2-methyl-5-phosphomethylpyrimidine + 2 Formate + 3 H+ + NADH  (cytosol)
   Genes: thiC [WP_073389267_1]

2. Phosphomethylpyrimidine kinase, EC 2.7.4.7
   4-Amino-2-methyl-5-phosphomethylpyrimidine + ATP -> 2-Methyl-4-amino-5-hydroxymethylpyrimidine diphosphate + ADP  (cytosol)
   Genes: WAA20_RS12640 [WP_073386394_1] or thiD [WP_073389265_1]

3. Thiamine-phosphate diphosphorylase, EC 2.5.1.3
   2-Methyl-4-amino-5-hydroxymethylpyrimidine diphosphate + 4-Methyl-5-(2-phosphoethyl)-thiazole + H+ -> Diphosphate + Thiamin monophosphate  (cytosol)
   Genes: thiD [WP_073389265_1] or thiE [WP_081373924_1] or WP_081373956.1

4. Thiamine-phosphate kinase, EC 2.7.4.16
   ATP + Thiamin monophosphate -> ADP + Thiamine diphosphate  (cytosol)

5. Aspartate 1-decarboxylase, EC 4.1.1.15
   L-Aspartate + H+ -> Beta-Alanine + CO2  (cytosol)
   Genes: panD [WP_073385727_1]

6. Pantothenate synthase, EC 6.3.2.1
   Beta-Alanine + ATP + (R)-Pantoate -> AMP + H+ + (R)-Pantothenate + Diphosphate  (cytosol)
   Genes: panC [WP_073385729_1] or cmk [WP_073389988_1]

7. Pantothenate kinase, EC 2.7.1.33
   ATP + (R)-Pantothenate -> D-4'-Phosphopantothenate + ADP + H+  (cytosol)
   Genes: WAA20_RS00850 [WP_073388758_1] or udk [WP_073390124_1]

8. Phosphopantothenate-cysteine ligase, EC 6.3.2.5
   D-4'-Phosphopantothenate + CTP + L-Cysteine -> N-((R)-4-Phosphopantothenoyl)-L-cysteine + CMP + H+ + Diphosphate  (cytosol)
   Genes: coaBC [WP_073384979_1]

9. Phosphopantothenoylcysteine decarboxylase, EC 4.1.1.36
   N-((R)-4-Phosphopantothenoyl)-L-cysteine + H+ -> CO2 + Pantetheine 4'-phosphate  (cytosol)
   Genes: coaBC [WP_073384979_1]

10. Pantetheine-phosphate adenylyltransferase, EC 2.7.7.3
   ATP + H+ + Pantetheine 4'-phosphate -> Dephospho-CoA + Diphosphate  (cytosol)
   Genes: coaD [WP_073387812_1]

11. Dephospho-CoA kinase, EC 2.7.1.24
   ATP + Dephospho-CoA -> ADP + CoA + H+  (cytosol)
   Genes: coaE [WP_073385122_1]

12. 3,4-Dihydroxy-2-butanone-4-phosphate synthase, EC 4.1.99.12
   D-Ribulose 5-phosphate -> 3,4-dihydroxy-2-butanone 4-phosphate + Formate + H+  (cytosol)
   Genes: WAA20_RS01240 [WP_073390417_1]

13. Riboflavin synthase, EC 2.5.1.78
   4-(1-D-Ribitylamino)-5-aminouracil + 3,4-dihydroxy-2-butanone 4-phosphate -> 6,7-Dimethyl-8-(1-D-ribityl)lumazine + 2 H2O + Phosphate  (cytosol)
   Genes: ribH [WP_073390419_1] or (ribE [WP_073390416_1] and ribH [WP_073390419_1])

14. Riboflavin synthase, EC 2.5.1.9
   2 6,7-Dimethyl-8-(1-D-ribityl)lumazine -> 4-(1-D-Ribitylamino)-5-aminouracil + Riboflavin  (cytosol)
   Genes: ribH [WP_073390419_1] or (ribE [WP_073390416_1] and ribH [WP_073390419_1])

15. Riboflavin kinase, EC 2.7.1.26
   ATP + Riboflavin -> ADP + FMN + H+  (cytosol)
   Genes: ribF [WP_073389420_1]

16. FMN adenylyltransferase, EC 2.7.7.2
   ATP + FMN + H+ -> FAD + Diphosphate  (cytosol)
   Genes: ribF [WP_073389420_1]

17. FMN reductase, EC 1.5.1.42
   FMN + H+ + NADH -> Reduced FMN + NAD+  (cytosol)
   Genes: WAA20_RS09595 [WP_073387565_1]

18. Dihydrofolate synthase, EC 6.3.2.17
   ATP + Dihydropteroate + L-Glutamate -> ADP + 7,8-Dihydrofolate + H+ + Phosphate  (cytosol)
   Genes: WAA20_RS04755 [WP_073387345_1] or WAA20_RS04740 [WP_073387350_1] or WAA20_RS15415 [WP_081373873_1]

19. Dihydrofolate reductase, EC 1.5.1.3
   7,8-Dihydrofolate + H+ + NADPH <-> NADP+ + 5,6,7,8-Tetrahydrofolate  (cytosol)
   Genes: WAA20_RS15810 [WP_073388959_1]

20. Erythrose 4-phosphate dehydrogenase, EC 1.2.1.72
   D-Erythrose 4-phosphate + H2O + NAD+ <-> 4-Phospho-D-erythronate + 2 H+ + NADH  (cytosol)

21. Erythronate 4-phosphate (4per) dehydrogenase, EC 1.1.1.290
   4-Phospho-D-erythronate + NAD+ <-> H+ + NADH + 2-Oxo-3-hydroxy-4-phosphobutanoate  (cytosol)

22. O-Phospho-4-hydroxy-L-threonine:2-oxoglutarate aminotransferase, EC 2.6.1.52
   L-Glutamate + 2-Oxo-3-hydroxy-4-phosphobutanoate <-> 2-Oxoglutarate + O-Phospho-4-hydroxy-L-threonine  (cytosol)
   Genes: serC [WP_073385100_1]

23. 4-Hydroxy-L-threonine synthase, EC 4.2.3.1
   H2O + O-Phospho-4-hydroxy-L-threonine -> 4-Hydroxy-L-threonine + Phosphate  (cytosol)
   Genes: thrC [WP_073390009_1]

24. 4-Hydroxy-L-threonine kinase, EC 2.7.1
   4-Hydroxy-L-threonine + ATP -> ADP + H+ + O-Phospho-4-hydroxy-L-threonine  (cytosol)

25. Pyridoxine 5'-phosphate synthase
   1-deoxy-D-xylulose 5-phosphate + NAD+ + O-Phospho-4-hydroxy-L-threonine -> CO2 + H+ + 2 H2O + NADH + Pyridoxine 5'-phosphate + Phosphate  (cytosol)

26. Pyridoxine 5'-phosphate oxidase, EC 1.4.3.5
   O2 + Pyridoxine 5'-phosphate -> Hydrogen peroxide + Pyridoxal 5'-phosphate  (cytosol)
   Genes: WAA20_RS12020 [WP_073387918_1]

27. D-alanine transaminase
   D-Alanine + Pyridoxal 5'-phosphate -> Pyridoxamine 5'-phosphate + Pyruvate  (cytosol)
   Genes: glyA [WP_073388173_1]

28. Hypothetical enyme, EC 3.1.3.74
   H2O + Pyridoxamine 5'-phosphate -> Phosphate + Pyridoxamine  (cytosol)
   Genes: WAA20_RS05540 [WP_073384954_1]

29. Pyridoxamine kinase, EC 2.7.1.35
   ATP + Pyridoxamine -> ADP + H+ + Pyridoxamine 5'-phosphate  (cytosol)
   Genes: WAA20_RS12640 [WP_073386394_1]

30. Pyridoxamine 5'-phosphate oxidase, EC 1.4.3.5
   H2O + O2 + Pyridoxamine 5'-phosphate -> Hydrogen peroxide + Ammonium + Pyridoxal 5'-phosphate  (cytosol)
   Genes: WAA20_RS12020 [WP_073387918_1]

31. Alanine transaminase
   L-Alanine + Pyridoxal 5'-phosphate -> Pyridoxamine 5'-phosphate + Pyruvate  (cytosol)
   Genes: glyA [WP_073388173_1]

32. 1-deoxy-D-xylulose 5-phosphate synthase, EC 2.2.1.7
   Glyceraldehyde 3-phosphate + H+ + Pyruvate -> CO2 + 1-deoxy-D-xylulose 5-phosphate  (cytosol)
   Genes: dxs [WP_073389457_1]

33. 1-deoxy-D-xylulose reductoisomerase, EC 1.1.1.267
   1-deoxy-D-xylulose 5-phosphate + H+ + NADPH -> 2-C-methyl-D-erythritol 4-phosphate + NADP+  (cytosol)
   Genes: WAA20_RS14480 [WP_073389394_1]

34. 2-C-methyl-D-erythritol 4-phosphate cytidylyltransferase, EC 2.7.7.60
   2-C-methyl-D-erythritol 4-phosphate + CTP + H+ -> 4-(cytidine 5'-diphospho)-2-C-methyl-D-erythritol + Diphosphate  (cytosol)
   Genes: WP_073387222.1 or ispD [WP_073389734_1] or WP_081373982.1

35. 4-(cytidine 5'-diphospho)-2-C-methyl-D-erythritol kinase, EC 2.7.1.148
   4-(cytidine 5'-diphospho)-2-C-methyl-D-erythritol + ATP -> 2-phospho-4-(cytidine 5'-diphospho)-2-C-methyl-D-erythritol + ADP + H+  (cytosol)
   Genes: ispE [WP_073389089_1]

36. 2-C-methyl-D-erythritol 2,4-cyclodiphosphate synthase, EC 4.6.1.12
   2-phospho-4-(cytidine 5'-diphospho)-2-C-methyl-D-erythritol -> 2-C-methyl-D-erythritol 2,4-cyclodiphosphate + CMP  (cytosol)
   Genes: ispF [WP_073388126_1]

37. 2C-methyl-D-erythritol 2,4 cyclodiphosphate dehydratase
   2-C-methyl-D-erythritol 2,4-cyclodiphosphate + NADH -> 1-hydroxy-2-methyl-2-(E)-butenyl 4-diphosphate + H2O + NAD+  (cytosol)
   Genes: ispG [WP_073389395_1]

38. 1-hydroxy-2-methyl-2-(E)-butenyl 4-diphosphate reductase (dmpp), EC 1.17.1.2
   H+ + 1-hydroxy-2-methyl-2-(E)-butenyl 4-diphosphate + NADH -> Dimethylallyl diphosphate + H2O + NAD+  (cytosol)
   Genes: ispH [WP_073389990_1] or rpsA [WP_073389991_1]

39. Dimethylallyltranstransferase, EC 2.5.1.1
   Dimethylallyl diphosphate + Isopentenyl diphosphate -> Geranyl diphosphate + Diphosphate  (cytosol)
   Genes: WP_081373928.1

40. Geranyltranstransferase, EC 2.5.1.10
   Geranyl diphosphate + Isopentenyl diphosphate -> Farnesyl diphosphate + Diphosphate  (cytosol)

41. Octaprenyl pyrophosphate synthase, EC 2.5.1.90
   Farnesyl diphosphate + 5 Isopentenyl diphosphate -> All-trans-Octaprenyl diphosphate + 5 Diphosphate  (cytosol)

42. 1,4-dihydroxy-2-naphthoate octaprenyltransferase
   1,4-Dihydroxy-2-naphthoate + All-trans-Octaprenyl diphosphate -> 2-Demethylmenaquinone 8 + CO2 + H+ + Diphosphate  (cytosol)

43. S-adenosylmethione:2-demethylmenaquinone methyltransferase
   2-Demethylmenaquinone 8 + S-Adenosyl-L-methionine -> S-Adenosyl-L-homocysteine + H+ + Menaquinone 8  (cytosol)
   Genes: WAA20_RS16450 [WP_081373941_1]

44. L-aspartate oxidase
   L-Aspartate + Menaquinone 8 -> H+ + Iminoaspartate + Menaquinol 8  (cytosol)

45. Quinolinate synthase, EC 2.5.1.72
   Dihydroxyacetone phosphate + Iminoaspartate -> 2 H2O + Phosphate + Quinolinate  (cytosol)
   Genes: nadA [WP_073389696_1]

46. Nicotinate-nucleotide diphosphorylase (carboxylating), EC 2.4.2.19
   2 H+ + 5-Phospho-alpha-D-ribose 1-diphosphate + Quinolinate -> CO2 + Nicotinate D-ribonucleotide + Diphosphate  (cytosol)
   Genes: nadC [WP_073389699_1]

47. 1,4-dihydroxy-2-naphthoate octaprenyltransferase, EC 2.5.1.74
   1,4-Dihydroxy-2-naphthoate + H+ + All-trans-Octaprenyl diphosphate -> 2-Demethylmenaquinol 8 + CO2 + Diphosphate  (cytosol)

48. S-adenosylmethione:2-demthylmenaquinole methyltransferase (menaquinone 8), EC 2.1.1.163
   2-Demethylmenaquinol 8 + S-Adenosyl-L-methionine -> S-Adenosyl-L-homocysteine + H+ + Menaquinol 8  (cytosol)
   Genes: WAA20_RS16450 [WP_081373941_1]

49. Undecaprenyl diphosphate synthase, EC 2.5.1, 2.5.1.31, 2.5.1.
   Farnesyl diphosphate + 8 Isopentenyl diphosphate -> 8 Diphosphate + Undecaprenyl diphosphate  (cytosol)
   Genes: uppS [WP_073389391_1]

50. Isopentenyl-diphosphate D-isomerase, EC 5.3.3.2
   Isopentenyl diphosphate <-> Dimethylallyl diphosphate  (cytosol)
   Genes: WAA20_RS07785 [WP_073385191_1]

51. 1-hydroxy-2-methyl-2-(E)-butenyl 4-diphosphate reductase (ipdp), EC 1.17.1.2
   H+ + 1-hydroxy-2-methyl-2-(E)-butenyl 4-diphosphate + NADH -> H2O + Isopentenyl diphosphate + NAD+  (cytosol)
   Genes: ispH [WP_073389990_1] or rpsA [WP_073389991_1]

52. Thiazole phosphate synthesis
   ATP + L-Cysteine + 1-deoxy-D-xylulose 5-phosphate + L-Tyrosine -> 4-Methyl-5-(2-phosphoethyl)-thiazole + L-Alanine + AMP + CO2 + H+ + H2O + Diphosphate + 4-Hydroxy-benzyl alcohol  (cytosol)
   Genes: WAA20_RS09755 [WP_073389785_1] or (thiI [WP_073387523_1] and thiF [WP_081373954_1])

53. Thiazole phosphate synthesis
   ATP + Dehydroglycine + 1-deoxy-D-xylulose 5-phosphate + H+ + IscS with bound sulfur + NADPH -> 4-Methyl-5-(2-phosphoethyl)-thiazole + AMP + CO2 + 2 H2O + IscS sulfur acceptor protein + NADP+ + Diphosphate  (cytosol)

54. ISC Cysteine desulfuration
   L-Cysteine + IscS sulfur acceptor protein -> L-Alanine + IscS with bound sulfur  (cytosol)
   Genes: WAA20_RS01565 [WP_073387524_1] or WAA20_RS01305 [WP_073390348_1]

55. Pyridoxal 5-phosphate phosphatase, EC 3.1.3.74
   H2O + Pyridoxal 5'-phosphate -> Phosphate + Pyridoxal  (cytosol)
   Genes: WAA20_RS06740 [WP_073384622_1] or WAA20_RS05540 [WP_073384954_1] or WP_073385917.1

56. Pyridoxal kinase, EC 2.7.1.35
   ATP + Pyridoxal -> ADP + H+ + Pyridoxal 5'-phosphate  (cytosol)
   Genes: WAA20_RS12640 [WP_073386394_1]

57. Pyridoxine 5-phosphate phosphatase, EC 3.1.3.74
   H2O + Pyridoxine 5'-phosphate -> Phosphate + Pyridoxine  (cytosol)
   Genes: WAA20_RS05540 [WP_073384954_1] or WP_073385917.1

58. Pyridoxine kinase, EC 2.7.1.35
   ATP + Pyridoxine -> ADP + H+ + Pyridoxine 5'-phosphate  (cytosol)
   Genes: WAA20_RS12640 [WP_073386394_1]

59. GDP diphosphokinase, EC 2.7.6.5
   ATP + GDP -> AMP + H+ + Guanosine 3',5'-bis(diphosphate)  (cytosol)
   Genes: WAA20_RS10995 [WP_073387083_1] or WAA20_RS09250 [WP_073387686_1]

60. Guanosine-3',5'-bis(diphosphate) 3'-diphosphatase, EC 3.1.7.2
   H2O + Guanosine 3',5'-bis(diphosphate) -> GDP + Diphosphate  (cytosol)
   Genes: WAA20_RS09250 [WP_073387686_1]

61. Glutathione oxidoreductase, EC 1.8.1.7
   Oxidized glutathione + H+ + NADPH <-> 2 Reduced glutathione + NADP+  (cytosol)

62. Formaldehyde glutathione ligase (spontaneous), EC 4.4.1.22
   Formaldehyde + Reduced glutathione <-> Hydroxymethylglutathione  (cytosol)
   Genes: none (spontaneous)

63. Formaldehyde dehydrogenase, EC 1.1.1, 1.1.1.284
   Hydroxymethylglutathione + NAD+ <-> S-Formylglutathione + H+ + NADH  (cytosol)

64. S-Formylglutathione hydralase, EC 3.1.2.12
   S-Formylglutathione + H2O -> Formate + Reduced glutathione + H+  (cytosol)
   Genes: WP_081373669.1

65. GTP cyclohydrolase I, EC 3.5.4.16
   GTP + H2O -> 2-Amino-4-hydroxy-6-(erythro-1,2,3-trihydroxypropyl)dihydropteridine triphosphate + Formate + H+  (cytosol)
   Genes: folE [WP_073387348_1]

66. Dihydroneopterin triphosphate pyrophosphatase, EC 3.6.1.67
   2-Amino-4-hydroxy-6-(erythro-1,2,3-trihydroxypropyl)dihydropteridine triphosphate + H2O -> Dihydroneopterin monophosphate + H+ + Diphosphate  (cytosol)
   Genes: WAA20_RS01170 [WP_034484954_1] or WAA20_RS05575 [WP_073384941_1] or recQ [WP_073387096_1] or WAA20_RS20300 [WP_073389501_1]

67. Dihydroneopterin monophosphate dephosphorylase, EC 3.6.1.-
   Dihydroneopterin monophosphate + H2O -> Dihydroneopterin + Phosphate  (cytosol)
   Genes: recQ [WP_073387096_1] or WAA20_RS10385 [WP_073389845_1]

68. GTP cyclohydrolase II (25drapp), EC 3.5.4.25
   GTP + 3 H2O -> 2,5-Diamino-6-(ribosylamino)-4-(3H)-pyrimidinone 5'-phosphate + Formate + 2 H+ + Diphosphate  (cytosol)
   Genes: WAA20_RS01240 [WP_073390417_1]

69. Diaminohydroxyphosphoribosylaminopryrimidine deaminase (25drapp), EC 3.5.4.26
   2,5-Diamino-6-(ribosylamino)-4-(3H)-pyrimidinone 5'-phosphate + H+ + H2O -> 5-Amino-6-(5'-phosphoribosylamino)uracil + Ammonium  (cytosol)

70. 5-amino-6-(5-phosphoribosylamino)uracil reductase, EC 1.1.1.193
   5-Amino-6-(5'-phosphoribosylamino)uracil + H+ + NADPH -> 5-Amino-6-(5'-phosphoribitylamino)uracil + NADP+  (cytosol)
   Genes: WAA20_RS06605 [WP_073384663_1] or ribD [WP_073390414_1]

71. Pyrimidine phosphatase, EC 3.1.3.-
   5-Amino-6-(5'-phosphoribitylamino)uracil + H2O -> 4-(1-D-Ribitylamino)-5-aminouracil + Phosphate  (cytosol)

72. GTP diphosphokinase, EC 2.7.6.5
   ATP + GTP -> AMP + Guanosine 3'-diphosphate 5'-triphosphate + H+  (cytosol)
   Genes: WAA20_RS10995 [WP_073387083_1] or WP_081373871.1

73. Guanosine 3'-diphosphate 5'-triphosphate 3'-diphosphatase, EC 3.1.7.2
   Guanosine 3'-diphosphate 5'-triphosphate + H2O -> GTP + Diphosphate  (cytosol)
   Genes: WAA20_RS09250 [WP_073387686_1]

74. Hydroxymethylpyrimidine kinase (ATP), EC 2.7.1.49
   4-Amino-5-hydroxymethyl-2-methylpyrimidine + ATP -> 4-Amino-2-methyl-5-phosphomethylpyrimidine + ADP + H+  (cytosol)
   Genes: WAA20_RS12640 [WP_073386394_1] or thiD [WP_073389265_1]

75. 3-methyl-2-oxobutanoate hydroxymethyltransferase, EC 2.1.2.11
   3-Methyl-2-oxobutanoate + H2O + 5,10-Methylenetetrahydrofolate -> 2-Dehydropantoate + 5,6,7,8-Tetrahydrofolate  (cytosol)
   Genes: panB [WP_073385730_1]

76. 2-dehydropantoate 2-reductase, EC 1.1.1.169
   2-Dehydropantoate + H+ + NADPH -> NADP+ + (R)-Pantoate  (cytosol)
   Genes: ilvC [WP_073387755_1]

77. NAD diphosphatase, EC 3.6.1.9
   H2O + NAD+ -> AMP + 2 H+ + NMN  (cytosol)
   Genes: WP_073387109.1 or nudC [WP_073389028_1]

78. Nicotinamide-nucleotide adenylyltransferase, EC 2.7.7.18
   ATP + H+ + NMN -> NAD+ + Diphosphate  (cytosol)
   Genes: WAA20_RS09990 [WP_073387831_1] or nadD [WP_073387850_1]

79. NAD kinase, EC 2.7.1.23
   ATP + NAD+ -> ADP + H+ + NADP+  (cytosol)
   Genes: WAA20_RS14340 [WP_073389432_1]

80. NAD synthase (nh3), EC 6.3.1.5
   ATP + Deamino-NAD+ + Ammonium -> AMP + H+ + NAD+ + Diphosphate  (cytosol)
   Genes: nadE [WP_073385138_1] or WAA20_RS18705 [WP_073385671_1]

81. Nicotinamidase, EC 3.5.1.19
   H2O + Nicotinamide -> Nicotinate + Ammonium  (cytosol)
   Genes: WAA20_RS07555 [WP_073385134_1]

82. Nicotinic acid mononucleotide pyrophosphorylase, EC 6.3.4.21
   ATP + H2O + Nicotinate + 5-Phospho-alpha-D-ribose 1-diphosphate -> ADP + Nicotinate D-ribonucleotide + Phosphate + Diphosphate  (cytosol)
   Genes: pncB [WP_073385136_1]

83. Naphthoate synthase, EC 4.1.3.36
   O-Succinylbenzoyl-CoA -> CoA + 1,4-Dihydroxy-2-naphthoate  (cytosol)

84. Ribosylnicotinamide kinase, EC 2.7.1.22
   ATP + N Ribosylnicotinamide C11H15N2O5 -> ADP + H+ + NMN  (cytosol)
   Genes: WAA20_RS09990 [WP_073387831_1]

85. Tyrosine lyase, EC 4.1.99.19
   S-Adenosyl-L-methionine + NADPH + L-Tyrosine -> P-Cresol + 5'-Deoxyadenosine + Dehydroglycine + H+ + L-Methionine + NADP+  (cytosol)
   Genes: WAA20_RS09755 [WP_073389785_1]

86. 5'-deoxyadenosine nuclosidase
   5'-Deoxyadenosine + H2O -> 5'-deoxyribose + Adenine  (cytosol)

Subsystem: Cofactor and Prosthetic Group Biosynthesis